# Biosynthesis of secondary metabolites - Allobosea sp. Tri-49 (part 1 of 3)
KEGG pathway boi01110
Organism: Allobosea sp. Tri-49 (Prokaryotes > Bacteria > Alphaproteobacteria > Allobosea)
The steps and any description are KEGG's general ones. This genome's genes are matched to them by orthology.
Class: Pathway map

Valine/isoleucine biosynthesis, pyruvate => valine / 2-oxobutanoate => isoleucine (module M00019, complete in this genome)
1) Pyruvate <=> (S)-2-Acetolactate. (S)-2-Acetolactate + CO2 <=> 2 Pyruvate (R00226, EC 2.2.1.6). Catalysed by acetolactate synthase I/II/III large subunit: BLM15_01795, BLM15_15625, BLM15_15875, BLM15_17640, BLM15_18385, BLM15_28265; acetolactate synthase I/III small subunit: BLM15_01810.
2) (S)-2-Acetolactate <=> 3-Hydroxy-3-methyl-2-oxobutanoic acid (R05071, EC 1.1.1.86). Catalysed by ketol-acid reductoisomerase: BLM15_01845.
3) 3-Hydroxy-3-methyl-2-oxobutanoic acid <=> (R)-2,3-Dihydroxy-3-methylbutanoate. (R)-2,3-Dihydroxy-3-methylbutanoate + NADP+ <=> 3-Hydroxy-3-methyl-2-oxobutanoic acid + NADPH + H+ (R04440, EC 1.1.1.86). Catalysed by ketol-acid reductoisomerase: BLM15_01845.
* Alternative to steps 2-3: (S)-2-Acetolactate => (R)-2,3-Dihydroxy-3-methylbutanoate. (R)-2,3-Dihydroxy-3-methylbutanoate + NADP+ <=> (S)-2-Acetolactate + NADPH + H+ (R04439, EC 1.1.1.86). Catalysed by ketol-acid reductoisomerase: BLM15_01845.
4) (R)-2,3-Dihydroxy-3-methylbutanoate <=> 3-Methyl-2-oxobutanoic acid. (R)-2,3-Dihydroxy-3-methylbutanoate <=> 3-Methyl-2-oxobutanoic acid + H2O (R04441, EC 4.2.1.9). Catalysed by dihydroxy-acid dehydratase: BLM15_04660, BLM15_24825.
5) 3-Methyl-2-oxobutanoic acid <=> L-Valine. L-Valine + 2-Oxoglutarate <=> 3-Methyl-2-oxobutanoic acid + L-Glutamate (R01214, EC 2.6.1.42). Catalysed by branched-chain amino acid aminotransferase: BLM15_00535, BLM15_09280, BLM15_14345.
6) New starting compound: 2-Oxobutanoate <=> (S)-2-Aceto-2-hydroxybutanoate. Pyruvate + 2-Oxobutanoate <=> (S)-2-Aceto-2-hydroxybutanoate + CO2 (R08648, EC 2.2.1.6). Catalysed by acetolactate synthase I/II/III large subunit: BLM15_01795, BLM15_15625, BLM15_15875, BLM15_17640, BLM15_18385, BLM15_28265; acetolactate synthase I/III small subunit: BLM15_01810.
7) (S)-2-Aceto-2-hydroxybutanoate <=> (R)-3-Hydroxy-3-methyl-2-oxopentanoate (R05069, EC 1.1.1.86). Catalysed by ketol-acid reductoisomerase: BLM15_01845.
8) (R)-3-Hydroxy-3-methyl-2-oxopentanoate <=> (R)-2,3-Dihydroxy-3-methylpentanoate. (R)-2,3-Dihydroxy-3-methylpentanoate + NADP+ <=> (R)-3-Hydroxy-3-methyl-2-oxopentanoate + NADPH + H+ (R05068, EC 1.1.1.86). Catalysed by ketol-acid reductoisomerase: BLM15_01845.
9) (R)-2,3-Dihydroxy-3-methylpentanoate <=> (S)-3-Methyl-2-oxopentanoic acid. (R)-2,3-Dihydroxy-3-methylpentanoate <=> (S)-3-Methyl-2-oxopentanoic acid + H2O (R05070, EC 4.2.1.9). Catalysed by dihydroxy-acid dehydratase: BLM15_04660, BLM15_24825.
10) (S)-3-Methyl-2-oxopentanoic acid <=> L-Isoleucine. L-Isoleucine + 2-Oxoglutarate <=> (S)-3-Methyl-2-oxopentanoic acid + L-Glutamate (R02199, EC 2.6.1.42). Catalysed by branched-chain amino acid aminotransferase: BLM15_00535, BLM15_09280, BLM15_14345.

Histidine biosynthesis, PRPP => histidine (module M00026, complete in this genome)
1) 5-Phospho-alpha-D-ribose 1-diphosphate <=> 1-(5-Phospho-D-ribosyl)-ATP. 1-(5-Phospho-D-ribosyl)-ATP + Diphosphate <=> ATP + 5-Phospho-alpha-D-ribose 1-diphosphate (R01071, EC 2.4.2.17). Catalysed by ATP phosphoribosyltransferase: BLM15_13210; ATP phosphoribosyltransferase regulatory subunit: BLM15_13215.
2) 1-(5-Phospho-D-ribosyl)-ATP <=> Phosphoribosyl-AMP. 1-(5-Phospho-D-ribosyl)-ATP + H2O <=> Phosphoribosyl-AMP + Diphosphate (R04035, EC 3.6.1.31). Catalysed by phosphoribosyl-ATP pyrophosphohydrolase: BLM15_21045, BLM15_23290.
3) Phosphoribosyl-AMP <=> 5-(5-Phospho-D-ribosylaminoformimino)-1-(5-phosphoribosyl)-imidazole-4-carboxamide. Phosphoribosyl-AMP + H2O <=> 5-(5-Phospho-D-ribosylaminoformimino)-1-(5-phosphoribosyl)-imidazole-4-carboxamide (R04037, EC 3.5.4.19). Catalysed by phosphoribosyl-AMP cyclohydrolase: BLM15_09765.
4) 5-(5-Phospho-D-ribosylaminoformimino)-1-(5-phosphoribosyl)-imidazole-4-carboxamide <=> N-(5'-Phospho-D-1'-ribulosylformimino)-5-amino-1-(5''-phospho-D-ribosyl)-4-imidazolecarboxamide (R04640, EC 5.3.1.16). Catalysed by phosphoribosylformimino-5-aminoimidazole carboxamide ribotide isomerase: BLM15_21065.
5) N-(5'-Phospho-D-1'-ribulosylformimino)-5-amino-1-(5''-phospho-D-ribosyl)-4-imidazolecarboxamide <=> D-erythro-1-(Imidazol-4-yl)glycerol 3-phosphate. N-(5'-Phospho-D-1'-ribulosylformimino)-5-amino-1-(5''-phospho-D-ribosyl)-4-imidazolecarboxamide + L-Glutamine <=> D-erythro-1-(Imidazol-4-yl)glycerol 3-phosphate + 1-(5'-Phosphoribosyl)-5-amino-4-imidazolecarboxamide + L-Glutamate (R04558, EC 4.3.2.10). Catalysed by imidazole glycerol-phosphate synthase subunit HisF: BLM15_21050; imidazole glycerol-phosphate synthase subunit HisH: BLM15_21070.
6) D-erythro-1-(Imidazol-4-yl)glycerol 3-phosphate <=> 3-(Imidazol-4-yl)-2-oxopropyl phosphate. D-erythro-1-(Imidazol-4-yl)glycerol 3-phosphate <=> 3-(Imidazol-4-yl)-2-oxopropyl phosphate + H2O (R03457, EC 4.2.1.19). Catalysed by imidazoleglycerol-phosphate dehydratase: BLM15_21080.
7) 3-(Imidazol-4-yl)-2-oxopropyl phosphate <=> L-Histidinol phosphate. L-Histidinol phosphate + 2-Oxoglutarate <=> 3-(Imidazol-4-yl)-2-oxopropyl phosphate + L-Glutamate (R03243, EC 2.6.1.9). Catalysed by histidinol-phosphate aminotransferase: BLM15_02890, BLM15_15745.
8) L-Histidinol phosphate <=> L-Histidinol. L-Histidinol phosphate + H2O <=> L-Histidinol + Orthophosphate (R03013, EC 3.1.3.15). Catalysed by histidinol-phosphatase: BLM15_23625.
9) L-Histidinol <=> L-Histidinal. L-Histidinol + NAD+ <=> L-Histidinal + NADH + H+ (R03012, EC 1.1.1.23). Catalysed by histidinol dehydrogenase: BLM15_16050.
10) L-Histidinal <=> L-Histidine. L-Histidinal + H2O + NAD+ <=> L-Histidine + NADH + H+ (R01163, EC 1.1.1.23). Catalysed by histidinol dehydrogenase: BLM15_16050.

Tryptophan biosynthesis, chorismate => tryptophan (module M00023, complete in this genome)
1) Chorismate <=> Anthranilate. Chorismate + Ammonia <=> Anthranilate + Pyruvate + H2O (R00985, EC 4.1.3.27). Catalysed by anthranilate synthase component I: BLM15_05835; anthranilate synthase component II: BLM15_05760. Alternatively: Chorismate + L-Glutamine <=> Anthranilate + Pyruvate + L-Glutamate (R00986, EC 4.1.3.27). Catalysed by anthranilate synthase component I: BLM15_05835; anthranilate synthase component II: BLM15_05760.
2) Anthranilate <=> N-(5-Phospho-D-ribosyl)anthranilate. N-(5-Phospho-D-ribosyl)anthranilate + Diphosphate <=> Anthranilate + 5-Phospho-alpha-D-ribose 1-diphosphate (R01073, EC 2.4.2.18). Catalysed by anthranilate phosphoribosyltransferase: BLM15_05755.
3) N-(5-Phospho-D-ribosyl)anthranilate <=> 1-(2-Carboxyphenylamino)-1-deoxy-D-ribulose 5-phosphate (R03509, EC 5.3.1.24). Catalysed by phosphoribosylanthranilate isomerase: BLM15_19585.
4) 1-(2-Carboxyphenylamino)-1-deoxy-D-ribulose 5-phosphate <=> Indoleglycerol phosphate. 1-(2-Carboxyphenylamino)-1-deoxy-D-ribulose 5-phosphate <=> Indoleglycerol phosphate + CO2 + H2O (R03508, EC 4.1.1.48). Catalysed by indole-3-glycerol phosphate synthase: BLM15_05750.
5) Indoleglycerol phosphate <=> L-Tryptophan. L-Serine + Indoleglycerol phosphate <=> L-Tryptophan + D-Glyceraldehyde 3-phosphate + H2O (R02722, EC 4.2.1.20). Catalysed by tryptophan synthase alpha chain: BLM15_19620; tryptophan synthase beta chain: BLM15_19590.

Threonine biosynthesis, aspartate => homoserine => threonine (module M00018, complete in this genome)
1) L-Aspartate <=> 4-Phospho-L-aspartate. ATP + L-Aspartate <=> ADP + 4-Phospho-L-aspartate (R00480, EC 2.7.2.4). Catalysed by aspartate kinase: BLM15_10560.
2) 4-Phospho-L-aspartate <=> L-Aspartate 4-semialdehyde. L-Aspartate 4-semialdehyde + Orthophosphate + NADP+ <=> 4-Phospho-L-aspartate + NADPH + H+ (R02291, EC 1.2.1.11). Catalysed by aspartate-semialdehyde dehydrogenase: BLM15_26685.
3) L-Aspartate 4-semialdehyde <=> L-Homoserine. L-Homoserine + NAD+ <=> L-Aspartate 4-semialdehyde + NADH + H+ (R01773, EC 1.1.1.3). Catalysed by homoserine dehydrogenase: BLM15_09145. Alternatively: L-Homoserine + NADP+ <=> L-Aspartate 4-semialdehyde + NADPH + H+ (R01775, EC 1.1.1.3). Catalysed by homoserine dehydrogenase: BLM15_09145.
4) L-Homoserine <=> O-Phospho-L-homoserine. ATP + L-Homoserine <=> ADP + O-Phospho-L-homoserine (R01771, EC 2.7.1.39). Catalysed by homoserine kinase type II: BLM15_14880.
5) O-Phospho-L-homoserine <=> L-Threonine. O-Phospho-L-homoserine + H2O <=> L-Threonine + Orthophosphate (R01466, EC 4.2.3.1). Catalysed by threonine synthase: BLM15_14825, BLM15_29670.

Leucine biosynthesis, 2-oxoisovalerate => 2-oxoisocaproate (module M00432, complete in this genome)
1) 3-Methyl-2-oxobutanoic acid + Acetyl-CoA <=> alpha-Isopropylmalate. alpha-Isopropylmalate + CoA <=> Acetyl-CoA + 3-Methyl-2-oxobutanoic acid + H2O (R01213, EC 2.3.3.13). Catalysed by 2-isopropylmalate synthase: BLM15_01965, BLM15_11130, BLM15_17300.
2) alpha-Isopropylmalate <=> (2R,3S)-3-Isopropylmalate. alpha-Isopropylmalate <=> 2-Isopropylmaleate + H2O (R03968, EC 4.2.1.33). Catalysed by 3-isopropylmalate/(R)-2-methylmalate dehydratase large subunit: BLM15_13955; 3-isopropylmalate/(R)-2-methylmalate dehydratase small subunit: BLM15_13975. Then: (2R,3S)-3-Isopropylmalate <=> 2-Isopropylmaleate + H2O (R04001, EC 4.2.1.33). Catalysed by 3-isopropylmalate/(R)-2-methylmalate dehydratase large subunit: BLM15_13955; 3-isopropylmalate/(R)-2-methylmalate dehydratase small subunit: BLM15_13975.
3) (2R,3S)-3-Isopropylmalate => 4-Methyl-2-oxopentanoate. (2R,3S)-3-Isopropylmalate + NAD+ <=> (2S)-2-Isopropyl-3-oxosuccinate + NADH + H+ (R04426, EC 1.1.1.85). Catalysed by 3-isopropylmalate dehydrogenase: BLM15_13685. Then: 4-Methyl-2-oxopentanoate + CO2 <=> (2S)-2-Isopropyl-3-oxosuccinate (R01652). Non-enzymatic.

dTDP-L-Rha biosynthesis, Glc-1P => dTDP-L-Rha (module M00793, complete in this genome)
1) D-Glucose 1-phosphate <=> dTDP-glucose. dTTP + D-Glucose 1-phosphate <=> Diphosphate + dTDP-glucose (R02328, EC 2.7.7.24). Catalysed by glucose-1-phosphate thymidylyltransferase: BLM15_27915.
2) dTDP-glucose <=> dTDP-4-oxo-6-deoxy-D-glucose. dTDP-glucose <=> dTDP-4-oxo-6-deoxy-D-glucose + H2O (R06513, EC 4.2.1.46). Catalysed by dTDP-glucose 4,6-dehydratase: BLM15_19280, BLM15_27505.
3) dTDP-4-oxo-6-deoxy-D-glucose <=> dTDP-4-dehydro-beta-L-rhamnose (R06514, EC 5.1.3.13). Catalysed by dTDP-4-dehydrorhamnose 3,5-epimerase: BLM15_08035, BLM15_19275.
4) dTDP-4-dehydro-beta-L-rhamnose <=> dTDP-L-rhamnose. dTDP-L-rhamnose + NADP+ <=> dTDP-4-dehydro-beta-L-rhamnose + NADPH + H+ (R02777, EC 1.1.1.133). Catalysed by dTDP-4-dehydrorhamnose reductase: BLM15_25090, BLM15_28275.

Cysteine biosynthesis, serine => cysteine (module M00021, complete in this genome)
1) L-Serine <=> O-Acetyl-L-serine. L-Serine + Acetyl-CoA <=> O-Acetyl-L-serine + CoA (R00586, EC 2.3.1.30). Catalysed by serine O-acetyltransferase: BLM15_03575.
2) O-Acetyl-L-serine + Hydrogen sulfide <=> L-Cysteine. O-Acetyl-L-serine + Hydrogen sulfide <=> L-Cysteine + Acetate (R00897, EC 2.5.1.47). Catalysed by cysteine synthase: BLM15_01465, BLM15_13410, BLM15_18865, BLM15_19615.

Riboflavin biosynthesis, plants and bacteria, GTP => riboflavin/FMN/FAD (module M00125, partly present)
1) GTP <=> 2,5-Diamino-6-(5-phospho-D-ribosylamino)pyrimidin-4(3H)-one. GTP + 4 H2O <=> Formate + 2,5-Diamino-6-(5-phospho-D-ribosylamino)pyrimidin-4(3H)-one + 2 Orthophosphate (R00425, EC 3.5.4.25). Catalysed by GTP cyclohydrolase II: BLM15_00190; 3,4-dihydroxy 2-butanone 4-phosphate synthase / GTP cyclohydrolase II: BLM15_24680.
2) 2,5-Diamino-6-(5-phospho-D-ribosylamino)pyrimidin-4(3H)-one <=> 5-Amino-6-(5'-phosphoribosylamino)uracil. 2,5-Diamino-6-(5-phospho-D-ribosylamino)pyrimidin-4(3H)-one + H2O <=> 5-Amino-6-(5'-phosphoribosylamino)uracil + Ammonia (R03459, EC 3.5.4.26). Catalysed by diaminohydroxyphosphoribosylaminopyrimidine deaminase / 5-amino-6-(5-phosphoribosylamino)uracil reductase: BLM15_10150.
3) 5-Amino-6-(5'-phosphoribosylamino)uracil <=> 5-Amino-6-(5'-phospho-D-ribitylamino)uracil. 5-Amino-6-(5'-phospho-D-ribitylamino)uracil + NADP+ <=> 5-Amino-6-(5'-phosphoribosylamino)uracil + NADPH + H+ (R03458, EC 1.1.1.193). Catalysed by diaminohydroxyphosphoribosylaminopyrimidine deaminase / 5-amino-6-(5-phosphoribosylamino)uracil reductase: BLM15_10150.
4) 5-Amino-6-(5'-phospho-D-ribitylamino)uracil <=> 5-Amino-6-(1-D-ribitylamino)uracil. Reaction R07280. No gene is listed for this step.
5) New starting compound: D-Ribulose 5-phosphate <=> L-3,4-Dihydroxybutan-2-one 4-phosphate. D-Ribulose 5-phosphate <=> L-3,4-Dihydroxybutan-2-one 4-phosphate + Formate (R07281, EC 4.1.99.12). Catalysed by 3,4-dihydroxy 2-butanone 4-phosphate synthase / GTP cyclohydrolase II: BLM15_24680.
6) 5-Amino-6-(1-D-ribitylamino)uracil + L-3,4-Dihydroxybutan-2-one 4-phosphate <=> 6,7-Dimethyl-8-(D-ribityl)lumazine. 5-Amino-6-(1-D-ribitylamino)uracil + L-3,4-Dihydroxybutan-2-one 4-phosphate <=> 6,7-Dimethyl-8-(D-ribityl)lumazine + 2 H2O + Orthophosphate (R04457, EC 2.5.1.78). Catalysed by 6,7-dimethyl-8-ribityllumazine synthase: BLM15_10140.
7) 6,7-Dimethyl-8-(D-ribityl)lumazine <=> Riboflavin. 2 6,7-Dimethyl-8-(D-ribityl)lumazine <=> Riboflavin + 5-Amino-6-(1-D-ribitylamino)uracil (R00066, EC 2.5.1.9). Catalysed by riboflavin synthase: BLM15_10145.
8) Riboflavin <=> FMN. ATP + Riboflavin <=> ADP + FMN (R00549, EC 2.7.1.26). Catalysed by riboflavin kinase / FMN adenylyltransferase: BLM15_15110.
9) FMN <=> FAD. ATP + FMN <=> Diphosphate + FAD (R00161, EC 2.7.7.2). Catalysed by riboflavin kinase / FMN adenylyltransferase: BLM15_15110.

C5 isoprenoid biosynthesis, non-mevalonate pathway (module M00096, partly present)
1) D-Glyceraldehyde 3-phosphate + Pyruvate <=> 1-Deoxy-D-xylulose 5-phosphate. Pyruvate + D-Glyceraldehyde 3-phosphate <=> 1-Deoxy-D-xylulose 5-phosphate + CO2 (R05636, EC 2.2.1.7). Catalysed by 1-deoxy-D-xylulose-5-phosphate synthase: BLM15_13365.
2) 1-Deoxy-D-xylulose 5-phosphate <=> 2-C-Methyl-D-erythritol 4-phosphate. 2-C-Methyl-D-erythritol 4-phosphate + NADP+ <=> 1-Deoxy-D-xylulose 5-phosphate + NADPH + H+ (R05688, EC 1.1.1.267). Catalysed by 1-deoxy-D-xylulose-5-phosphate reductoisomerase: BLM15_05675.
3) 2-C-Methyl-D-erythritol 4-phosphate <=> 4-(Cytidine 5'-diphospho)-2-C-methyl-D-erythritol. 2-C-Methyl-D-erythritol 4-phosphate + CTP <=> 4-(Cytidine 5'-diphospho)-2-C-methyl-D-erythritol + Diphosphate (R05633, EC 2.7.7.60). Catalysed by 2-C-methyl-D-erythritol 4-phosphate cytidylyltransferase / 2-C-methyl-D-erythritol 2,4-cyclodiphosphate synthase: ispDF (BLM15_06465).
4) 4-(Cytidine 5'-diphospho)-2-C-methyl-D-erythritol <=> 2-Phospho-4-(cytidine 5'-diphospho)-2-C-methyl-D-erythritol. 4-(Cytidine 5'-diphospho)-2-C-methyl-D-erythritol + ATP <=> 2-Phospho-4-(cytidine 5'-diphospho)-2-C-methyl-D-erythritol + ADP (R05634, EC 2.7.1.148). Catalysed by 4-diphosphocytidyl-2-C-methyl-D-erythritol kinase: BLM15_14640.
5) 2-Phospho-4-(cytidine 5'-diphospho)-2-C-methyl-D-erythritol <=> 2-C-Methyl-D-erythritol 2,4-cyclodiphosphate. 2-Phospho-4-(cytidine 5'-diphospho)-2-C-methyl-D-erythritol <=> 2-C-Methyl-D-erythritol 2,4-cyclodiphosphate + CMP (R05637, EC 4.6.1.12). Catalysed by 2-C-methyl-D-erythritol 4-phosphate cytidylyltransferase / 2-C-methyl-D-erythritol 2,4-cyclodiphosphate synthase: ispDF.
6) 2-C-Methyl-D-erythritol 2,4-cyclodiphosphate <=> 1-Hydroxy-2-methyl-2-butenyl 4-diphosphate. 2-C-Methyl-D-erythritol 2,4-cyclodiphosphate + 2 Reduced ferredoxin <=> 1-Hydroxy-2-methyl-2-butenyl 4-diphosphate + H2O + 2 Oxidized ferredoxin (R08689, EC 1.17.7.1). Catalysed by (E)-4-hydroxy-3-methylbut-2-enyl-diphosphate synthase: BLM15_23425. Alternatively: 1-Hydroxy-2-methyl-2-butenyl 4-diphosphate + H2O + Oxidized flavodoxin <=> 2-C-Methyl-D-erythritol 2,4-cyclodiphosphate + Reduced flavodoxin (R10859, EC 1.17.7.3). Catalysed by (E)-4-hydroxy-3-methylbut-2-enyl-diphosphate synthase: BLM15_23425.
7) 1-Hydroxy-2-methyl-2-butenyl 4-diphosphate <=> Isopentenyl diphosphate. 1-Hydroxy-2-methyl-2-butenyl 4-diphosphate + 2 Reduced ferredoxin + 2 H+ <=> Isopentenyl diphosphate + 2 Oxidized ferredoxin + H2O (R05884, EC 1.17.7.4). Catalysed by 4-hydroxy-3-methylbut-2-en-1-yl diphosphate reductase: BLM15_14885.
8) Isopentenyl diphosphate <=> Dimethylallyl diphosphate. Reaction R01123. No gene is listed for this step.

Lysine biosynthesis, DAP aminotransferase pathway, aspartate => lysine (module M00527, partly present)
1) L-Aspartate <=> 4-Phospho-L-aspartate. Reaction R00480 (BLM15_10560), as in step 1 of module M00018.
2) 4-Phospho-L-aspartate <=> L-Aspartate 4-semialdehyde. Reaction R02291 (BLM15_26685), as in step 2 of module M00018.
3) L-Aspartate 4-semialdehyde <=> (2S,4S)-4-Hydroxy-2,3,4,5-tetrahydrodipicolinate. L-Aspartate 4-semialdehyde + Pyruvate <=> (2S,4S)-4-Hydroxy-2,3,4,5-tetrahydrodipicolinate + H2O (R10147, EC 4.3.3.7). Catalysed by 4-hydroxy-tetrahydrodipicolinate synthase: BLM15_10430, BLM15_11380, BLM15_17470, BLM15_18465, BLM15_22815, BLM15_24275, BLM15_25165.
4) (2S,4S)-4-Hydroxy-2,3,4,5-tetrahydrodipicolinate <=> 2,3,4,5-Tetrahydrodipicolinate. 2,3,4,5-Tetrahydrodipicolinate + NAD+ + H2O <=> (2S,4S)-4-Hydroxy-2,3,4,5-tetrahydrodipicolinate + NADH + H+ (R04198, EC 1.17.1.8). Catalysed by 4-hydroxy-tetrahydrodipicolinate reductase: BLM15_16480. Alternatively: 2,3,4,5-Tetrahydrodipicolinate + NADP+ + H2O <=> (2S,4S)-4-Hydroxy-2,3,4,5-tetrahydrodipicolinate + NADPH + H+ (R04199, EC 1.17.1.8). Catalysed by 4-hydroxy-tetrahydrodipicolinate reductase: BLM15_16480.
5) 2,3,4,5-Tetrahydrodipicolinate <=> LL-2,6-Diaminoheptanedioate. Reaction R07613. No gene is listed for this step.
6) LL-2,6-Diaminoheptanedioate <=> meso-2,6-Diaminoheptanedioate (R02735, EC 5.1.1.7). Catalysed by diaminopimelate epimerase: BLM15_13855.
7) meso-2,6-Diaminoheptanedioate <=> L-Lysine. meso-2,6-Diaminoheptanedioate <=> L-Lysine + CO2 (R00451, EC 4.1.1.20). Catalysed by diaminopimelate decarboxylase: BLM15_27115.

Heme biosynthesis, plants and bacteria, glutamate => heme (module M00121, partly present)
1) L-Glutamate <=> L-Glutamyl-tRNA(Glu). tRNA(Glu) + L-Glutamate + ATP <=> L-Glutamyl-tRNA(Glu) + Diphosphate + AMP (R05578, EC 6.1.1.17). Catalysed by glutamyl-tRNA synthetase: BLM15_05725, BLM15_11220.
2) L-Glutamyl-tRNA(Glu) <=> (S)-4-Amino-5-oxopentanoate. Reaction R04109. No gene is listed for this step.
3) (S)-4-Amino-5-oxopentanoate <=> 5-Aminolevulinate. 5-Aminolevulinate <=> (S)-4-Amino-5-oxopentanoate (R02272, EC 5.4.3.8). Catalysed by glutamate-1-semialdehyde 2,1-aminomutase: BLM15_07305.
4) 5-Aminolevulinate <=> Porphobilinogen. 2 5-Aminolevulinate <=> Porphobilinogen + 2 H2O (R00036, EC 4.2.1.24). Catalysed by porphobilinogen synthase: BLM15_10245.
5) Porphobilinogen <=> Hydroxymethylbilane. 4 Porphobilinogen + H2O <=> Hydroxymethylbilane + 4 Ammonia (R00084, EC 2.5.1.61). Catalysed by hydroxymethylbilane synthase: BLM15_27215.
6) Hydroxymethylbilane <=> Uroporphyrinogen III. Reaction R03165. No gene is listed for this step.
7) Uroporphyrinogen III <=> Coproporphyrinogen III. Uroporphyrinogen III <=> Coproporphyrinogen III + 4 CO2 (R03197, EC 4.1.1.37). Catalysed by uroporphyrinogen decarboxylase: BLM15_21370.
8) Coproporphyrinogen III <=> Protoporphyrinogen IX. Coproporphyrinogen III + Oxygen <=> Protoporphyrinogen IX + 2 CO2 + 2 H2O (R03220, EC 1.3.3.3). Catalysed by coproporphyrinogen III oxidase: BLM15_00335.
9) Protoporphyrinogen IX => Protoporphyrin. Protoporphyrinogen IX + 3 Acceptor <=> Protoporphyrin + 3 Reduced acceptor (R12605, EC 1.3.99.-). Catalysed by protoporphyrinogen IX oxidase: BLM15_21375.
10) Protoporphyrin <=> Heme. Protoporphyrin + Fe2+ <=> Heme + 2 H+ (R00310, EC 4.98.1.1). Catalysed by protoporphyrin/coproporphyrin ferrochelatase: BLM15_22105.

Shikimate pathway, phosphoenolpyruvate + erythrose-4P => chorismate (module M00022, partly present)
1) Phosphoenolpyruvate + D-Erythrose 4-phosphate <=> 2-Dehydro-3-deoxy-D-arabino-heptonate 7-phosphate. Phosphoenolpyruvate + D-Erythrose 4-phosphate + H2O <=> 2-Dehydro-3-deoxy-D-arabino-heptonate 7-phosphate + Orthophosphate (R01826, EC 2.5.1.54). Catalysed by 3-deoxy-7-phosphoheptulonate synthase: BLM15_11245.
2) 2-Dehydro-3-deoxy-D-arabino-heptonate 7-phosphate <=> 3-Dehydroquinate. Reaction R03083. No gene is listed for this step.
3) 3-Dehydroquinate <=> 3-Dehydroshikimate. 3-Dehydroquinate <=> 3-Dehydroshikimate + H2O (R03084, EC 4.2.1.10). Catalysed by 3-dehydroquinate dehydratase II: BLM15_09115, BLM15_17420.
4) 3-Dehydroshikimate <=> Shikimate. Shikimate + NADP+ <=> 3-Dehydroshikimate + NADPH + H+ (R02413, EC 1.1.1.25). Catalysed by shikimate dehydrogenase: BLM15_21355.
5) Shikimate <=> Shikimate 3-phosphate. ATP + Shikimate <=> ADP + Shikimate 3-phosphate (R02412, EC 2.7.1.71). Catalysed by shikimate kinase: BLM15_23990.
6) Shikimate 3-phosphate <=> 5-O-(1-Carboxyvinyl)-3-phosphoshikimate. Phosphoenolpyruvate + Shikimate 3-phosphate <=> Orthophosphate + 5-O-(1-Carboxyvinyl)-3-phosphoshikimate (R03460, EC 2.5.1.19). Catalysed by 3-phosphoshikimate 1-carboxyvinyltransferase: BLM15_09585.
7) 5-O-(1-Carboxyvinyl)-3-phosphoshikimate <=> Chorismate. 5-O-(1-Carboxyvinyl)-3-phosphoshikimate <=> Chorismate + Orthophosphate (R01714, EC 4.2.3.5). Catalysed by chorismate synthase: BLM15_24675.

Siroheme biosynthesis, glutamyl-tRNA => siroheme (module M00846, partly present)
1) L-Glutamyl-tRNA(Glu) <=> (S)-4-Amino-5-oxopentanoate. Reaction R04109. No gene is listed for this step.
2) (S)-4-Amino-5-oxopentanoate <=> 5-Aminolevulinate. Reaction R02272 (BLM15_07305), as in step 3 of module M00121.
3) 5-Aminolevulinate <=> Porphobilinogen. Reaction R00036 (BLM15_10245), as in step 4 of module M00121.
4) Porphobilinogen <=> Hydroxymethylbilane. Reaction R00084 (BLM15_27215), as in step 5 of module M00121.
5) Hydroxymethylbilane <=> Uroporphyrinogen III. Reaction R03165. No gene is listed for this step.
6) Uroporphyrinogen III <=> Precorrin 2. 2 S-Adenosyl-L-methionine + Uroporphyrinogen III <=> 2 S-Adenosyl-L-homocysteine + Precorrin 2 (R03194, EC 2.1.1.107). Catalysed by uroporphyrin-III C-methyltransferase / precorrin-2 dehydrogenase / sirohydrochlorin ferrochelatase: BLM15_06285.
7) Precorrin 2 <=> Sirohydrochlorin. Precorrin 2 + NAD+ <=> Sirohydrochlorin + NADH + H+ (R03947, EC 1.3.1.76). Catalysed by uroporphyrin-III C-methyltransferase / precorrin-2 dehydrogenase / sirohydrochlorin ferrochelatase: BLM15_06285.
8) Sirohydrochlorin <=> Siroheme. Siroheme + 2 H+ <=> Fe2+ + Sirohydrochlorin (R02864, EC 4.99.1.4). Catalysed by uroporphyrin-III C-methyltransferase / precorrin-2 dehydrogenase / sirohydrochlorin ferrochelatase: BLM15_06285.

Glyoxylate cycle (module M00012, partly present)
1) Acetyl-CoA + Oxaloacetate <=> Citrate. Citrate + CoA <=> Acetyl-CoA + H2O + Oxaloacetate (R00351, EC 2.3.3.1). Catalysed by citrate synthase: BLM15_05720, BLM15_15565, BLM15_15570.
2) Citrate <=> cis-Aconitate. Citrate <=> cis-Aconitate + H2O (R01325, EC 4.2.1.3). Catalysed by aconitate hydratase: BLM15_10905, BLM15_21700.
3) cis-Aconitate <=> Isocitrate. Isocitrate <=> cis-Aconitate + H2O (R01900, EC 4.2.1.3). Catalysed by aconitate hydratase: BLM15_10905, BLM15_21700.
4) Isocitrate <=> Glyoxylate. Reaction R00479. No gene is listed for this step.
5) Acetyl-CoA + Glyoxylate <=> (S)-Malate. (S)-Malate + CoA <=> Acetyl-CoA + H2O + Glyoxylate (R00472, EC 2.3.3.9). Catalysed by malate synthase: BLM15_24545.
6) (S)-Malate <=> Oxaloacetate. (S)-Malate + NAD+ <=> Oxaloacetate + NADH + H+ (R00342, EC 1.1.1.37). Catalysed by malate dehydrogenase: BLM15_26775.

Ubiquinone biosynthesis, prokaryotes, chorismate (+ polyprenyl-PP) => ubiquinol (module M00117, partly present)
1) Chorismate <=> 4-Hydroxybenzoate. Reaction R01302. No gene is listed for this step.
2) 4-Hydroxybenzoate + all-trans-Polyprenyl diphosphate <=> 4-Hydroxy-3-polyprenylbenzoate. all-trans-Polyprenyl diphosphate + 4-Hydroxybenzoate <=> 4-Hydroxy-3-polyprenylbenzoate + Diphosphate (R05000, EC 2.5.1.39). Catalysed by 4-hydroxybenzoate polyprenyltransferase: BLM15_14955.
3) 4-Hydroxy-3-polyprenylbenzoate <=> 2-Polyprenylphenol. Reaction R04985. No gene is listed for this step.
4) 2-Polyprenylphenol <=> 2-Polyprenyl-6-hydroxyphenol. Reaction R08768. No gene is listed for this step.
5) 2-Polyprenyl-6-hydroxyphenol <=> 2-Polyprenyl-6-methoxyphenol. 2-Polyprenyl-6-hydroxyphenol + S-Adenosyl-L-methionine <=> 2-Polyprenyl-6-methoxyphenol + S-Adenosyl-L-homocysteine (R08769, EC 2.1.1.222). Catalysed by 2-polyprenyl-6-hydroxyphenyl methylase / 3-demethylubiquinone-9 3-methyltransferase: BLM15_10555.
6) 2-Polyprenyl-6-methoxyphenol <=> 2-Methoxy-6-all-trans-polyprenyl-1,4-benzoquinol. 2-Polyprenyl-6-methoxyphenol + Oxygen <=> 2-Methoxy-6-all-trans-polyprenyl-1,4-benzoquinol + H2O (R12658, EC 1.14.13.-). Catalysed by 2-octaprenyl-6-methoxyphenol hydroxylase: BLM15_06345, BLM15_21490.
7) 2-Methoxy-6-all-trans-polyprenyl-1,4-benzoquinol <=> 5-Methoxy-2-methyl-3-(all-trans-polyprenyl)benzene-1,4-diol. S-Adenosyl-L-methionine + 2-Methoxy-6-all-trans-polyprenyl-1,4-benzoquinol <=> S-Adenosyl-L-homocysteine + 5-Methoxy-2-methyl-3-(all-trans-polyprenyl)benzene-1,4-diol (R09737, EC 2.1.1.201). Catalysed by demethylmenaquinone methyltransferase / 2-methoxy-6-polyprenyl-1,4-benzoquinol methylase: BLM15_20800.
8) 5-Methoxy-2-methyl-3-(all-trans-polyprenyl)benzene-1,4-diol <=> 3-Demethylubiquinol. Reaction R12067. No gene is listed for this step.
9) 3-Demethylubiquinol <=> Ubiquinol. S-Adenosyl-L-methionine + 3-Demethylubiquinol <=> S-Adenosyl-L-homocysteine + Ubiquinol (R12657, EC 2.1.1.64). Catalysed by 2-polyprenyl-6-hydroxyphenyl methylase / 3-demethylubiquinone-9 3-methyltransferase: BLM15_10555.

Trehalose biosynthesis, D-glucose-1P => trehalose (module M00565, partly present)
1) D-Glucose 1-phosphate <=> ADP-glucose. Reaction R00948. No gene is listed for this step.
2) ADP-glucose <=> Amylose. ADP-glucose + Amylose <=> ADP + Amylose (R02421, EC 2.4.1.21). Catalysed by starch synthase: BLM15_30205.
3) Amylose <=> Starch (R02110, EC 2.4.1.18). Catalysed by 1,4-alpha-glucan branching enzyme: BLM15_30175.
4) Starch <=> Maltodextrin. Starch + n H2O <=> (n+1) Maltodextrin (R11261, EC 3.2.1.68). Catalysed by isoamylase: BLM15_30210.
5) Maltodextrin <=> 1-alpha-D-[(1->4)-alpha-D-Glucosyl](n-1)-alpha-D-glucopyranoside (R01824, EC 5.4.99.15). Catalysed by (1->4)-alpha-D-glucan 1-alpha-D-glucosylmutase: BLM15_30185.
6) 1-alpha-D-[(1->4)-alpha-D-Glucosyl](n-1)-alpha-D-glucopyranoside <=> alpha,alpha-Trehalose. 1-alpha-D-[(1->4)-alpha-D-Glucosyl](n-1)-alpha-D-glucopyranoside + H2O <=> alpha,alpha-Trehalose + Maltodextrin (R11256, EC 3.2.1.141). Catalysed by maltooligosyltrehalose trehalohydrolase: BLM15_30180.

Ornithine-ammonia cycle (module M00978, partly present)
1) Ammonia <=> L-Glutamine. ATP + L-Glutamate + Ammonia <=> ADP + Orthophosphate + L-Glutamine (R00253, EC 6.3.1.2). Catalysed by glutamine synthetase: BLM15_06580.
2) L-Glutamine <=> Carbamoyl phosphate. 2 ATP + L-Glutamine + HCO3- + H2O <=> 2 ADP + Orthophosphate + L-Glutamate + Carbamoyl phosphate (R00575, EC 6.3.5.5). Catalysed by carbamoyl-phosphate synthase large subunit: BLM15_00670; carbamoyl-phosphate synthase small subunit: BLM15_00765.
